# Biosynthesis of secondary metabolites - Natrarchaeobaculum sulfurireducens AArc1 (part 1 of 2)
KEGG pathway nan01110
Organism: Natrarchaeobaculum sulfurireducens AArc1 (Prokaryotes > Archaea > Methanobacteriota > Natrarchaeobaculum)
Derived from the reference map by orthology, which does not show that the pathway is active here.
Class: Pathway map

Valine/isoleucine biosynthesis, pyruvate => valine / 2-oxobutanoate => isoleucine (module M00019, complete in this genome)
Step 1: Pyruvate <=> (S)-2-Acetolactate. (S)-2-Acetolactate + CO2 <=> 2 Pyruvate (R00226, EC 2.2.1.6). Catalysed by acetolactate synthase I/II/III large subunit: AArc1_2125, AArc1_2718; acetolactate synthase I/III small subunit: AArc1_2717.
Step 2: (S)-2-Acetolactate <=> 3-Hydroxy-3-methyl-2-oxobutanoic acid (R05071, EC 1.1.1.86). Catalysed by ketol-acid reductoisomerase: AArc1_2716.
Step 3: 3-Hydroxy-3-methyl-2-oxobutanoic acid <=> (R)-2,3-Dihydroxy-3-methylbutanoate. (R)-2,3-Dihydroxy-3-methylbutanoate + NADP+ <=> 3-Hydroxy-3-methyl-2-oxobutanoic acid + NADPH + H+ (R04440, EC 1.1.1.86). Catalysed by ketol-acid reductoisomerase: AArc1_2716.
- Alternative to steps 2-3: (S)-2-Acetolactate => (R)-2,3-Dihydroxy-3-methylbutanoate. (R)-2,3-Dihydroxy-3-methylbutanoate + NADP+ <=> (S)-2-Acetolactate + NADPH + H+ (R04439, EC 1.1.1.86). Catalysed by ketol-acid reductoisomerase: AArc1_2716.
Step 4: (R)-2,3-Dihydroxy-3-methylbutanoate <=> 3-Methyl-2-oxobutanoic acid. (R)-2,3-Dihydroxy-3-methylbutanoate <=> 3-Methyl-2-oxobutanoic acid + H2O (R04441, EC 4.2.1.9). Catalysed by dihydroxy-acid dehydratase: AArc1_1452.
Step 5: 3-Methyl-2-oxobutanoic acid <=> L-Valine. L-Valine + 2-Oxoglutarate <=> 3-Methyl-2-oxobutanoic acid + L-Glutamate (R01214, EC 2.6.1.42). Catalysed by branched-chain amino acid aminotransferase: AArc1_0810, AArc1_2795.
Step 6: New starting compound: 2-Oxobutanoate <=> (S)-2-Aceto-2-hydroxybutanoate. Pyruvate + 2-Oxobutanoate <=> (S)-2-Aceto-2-hydroxybutanoate + CO2 (R08648, EC 2.2.1.6). Catalysed by acetolactate synthase I/II/III large subunit: AArc1_2125, AArc1_2718; acetolactate synthase I/III small subunit: AArc1_2717.
Step 7: (S)-2-Aceto-2-hydroxybutanoate <=> (R)-3-Hydroxy-3-methyl-2-oxopentanoate (R05069, EC 1.1.1.86). Catalysed by ketol-acid reductoisomerase: AArc1_2716.
Step 8: (R)-3-Hydroxy-3-methyl-2-oxopentanoate <=> (R)-2,3-Dihydroxy-3-methylpentanoate. (R)-2,3-Dihydroxy-3-methylpentanoate + NADP+ <=> (R)-3-Hydroxy-3-methyl-2-oxopentanoate + NADPH + H+ (R05068, EC 1.1.1.86). Catalysed by ketol-acid reductoisomerase: AArc1_2716.
Step 9: (R)-2,3-Dihydroxy-3-methylpentanoate <=> (S)-3-Methyl-2-oxopentanoic acid. (R)-2,3-Dihydroxy-3-methylpentanoate <=> (S)-3-Methyl-2-oxopentanoic acid + H2O (R05070, EC 4.2.1.9). Catalysed by dihydroxy-acid dehydratase: AArc1_1452.
Step 10: (S)-3-Methyl-2-oxopentanoic acid <=> L-Isoleucine. L-Isoleucine + 2-Oxoglutarate <=> (S)-3-Methyl-2-oxopentanoic acid + L-Glutamate (R02199, EC 2.6.1.42). Catalysed by branched-chain amino acid aminotransferase: AArc1_0810, AArc1_2795.

Histidine biosynthesis, PRPP => histidine (module M00026, complete in this genome)
Step 1: 5-Phospho-alpha-D-ribose 1-diphosphate <=> 1-(5-Phospho-D-ribosyl)-ATP. 1-(5-Phospho-D-ribosyl)-ATP + Diphosphate <=> ATP + 5-Phospho-alpha-D-ribose 1-diphosphate (R01071, EC 2.4.2.17). Catalysed by ATP phosphoribosyltransferase: AArc1_0174.
Step 2: 1-(5-Phospho-D-ribosyl)-ATP <=> Phosphoribosyl-AMP. 1-(5-Phospho-D-ribosyl)-ATP + H2O <=> Phosphoribosyl-AMP + Diphosphate (R04035, EC 3.6.1.31). Catalysed by phosphoribosyl-ATP pyrophosphohydrolase: AArc1_0211.
Step 3: Phosphoribosyl-AMP <=> 5-(5-Phospho-D-ribosylaminoformimino)-1-(5-phosphoribosyl)-imidazole-4-carboxamide. Phosphoribosyl-AMP + H2O <=> 5-(5-Phospho-D-ribosylaminoformimino)-1-(5-phosphoribosyl)-imidazole-4-carboxamide (R04037, EC 3.5.4.19). Catalysed by phosphoribosyl-AMP cyclohydrolase: AArc1_0375.
Step 4: 5-(5-Phospho-D-ribosylaminoformimino)-1-(5-phosphoribosyl)-imidazole-4-carboxamide <=> N-(5'-Phospho-D-1'-ribulosylformimino)-5-amino-1-(5''-phospho-D-ribosyl)-4-imidazolecarboxamide (R04640, EC 5.3.1.16). Catalysed by phosphoribosylformimino-5-aminoimidazole carboxamide ribotide isomerase: AArc1_0380.
Step 5: N-(5'-Phospho-D-1'-ribulosylformimino)-5-amino-1-(5''-phospho-D-ribosyl)-4-imidazolecarboxamide <=> D-erythro-1-(Imidazol-4-yl)glycerol 3-phosphate. N-(5'-Phospho-D-1'-ribulosylformimino)-5-amino-1-(5''-phospho-D-ribosyl)-4-imidazolecarboxamide + L-Glutamine <=> D-erythro-1-(Imidazol-4-yl)glycerol 3-phosphate + 1-(5'-Phosphoribosyl)-5-amino-4-imidazolecarboxamide + L-Glutamate (R04558, EC 4.3.2.10). Catalysed by imidazole glycerol-phosphate synthase subunit HisF: AArc1_1799; imidazole glycerol-phosphate synthase subunit HisH: AArc1_0559.
Step 6: D-erythro-1-(Imidazol-4-yl)glycerol 3-phosphate <=> 3-(Imidazol-4-yl)-2-oxopropyl phosphate. D-erythro-1-(Imidazol-4-yl)glycerol 3-phosphate <=> 3-(Imidazol-4-yl)-2-oxopropyl phosphate + H2O (R03457, EC 4.2.1.19). Catalysed by imidazoleglycerol-phosphate dehydratase: AArc1_0383.
Step 7: 3-(Imidazol-4-yl)-2-oxopropyl phosphate <=> L-Histidinol phosphate. L-Histidinol phosphate + 2-Oxoglutarate <=> 3-(Imidazol-4-yl)-2-oxopropyl phosphate + L-Glutamate (R03243, EC 2.6.1.9). Catalysed by histidinol-phosphate aminotransferase: AArc1_1441.
Step 8: L-Histidinol phosphate <=> L-Histidinol. L-Histidinol phosphate + H2O <=> L-Histidinol + Orthophosphate (R03013, EC 3.1.3.15). Catalysed by histidinol-phosphatase (PHP family): AArc1_2079.
Step 9: L-Histidinol <=> L-Histidinal. L-Histidinol + NAD+ <=> L-Histidinal + NADH + H+ (R03012, EC 1.1.1.23). Catalysed by histidinol dehydrogenase: AArc1_1737.
Step 10: L-Histidinal <=> L-Histidine. L-Histidinal + H2O + NAD+ <=> L-Histidine + NADH + H+ (R01163, EC 1.1.1.23). Catalysed by histidinol dehydrogenase: AArc1_1737.

C5 isoprenoid biosynthesis, mevalonate pathway, archaea (module M00849, complete in this genome)
Step 1: Acetyl-CoA <=> Acetoacetyl-CoA. 2 Acetyl-CoA <=> CoA + Acetoacetyl-CoA (R00238, EC 2.3.1.16, 2.3.1.9). Catalysed by acetyl-CoA C-acetyltransferase: AArc1_0663, AArc1_1977, AArc1_2484, AArc1_2626, AArc1_3045; acetyl-CoA acyltransferase: AArc1_0972, AArc1_3254, AArc1_5058.
Step 2: Acetoacetyl-CoA + Acetyl-CoA <=> (S)-3-Hydroxy-3-methylglutaryl-CoA. (S)-3-Hydroxy-3-methylglutaryl-CoA + CoA <=> Acetyl-CoA + H2O + Acetoacetyl-CoA (R01978, EC 2.3.3.10). Catalysed by hydroxymethylglutaryl-CoA synthase: AArc1_1266.
Step 3: (S)-3-Hydroxy-3-methylglutaryl-CoA <=> (R)-Mevalonate. (R)-Mevalonate + CoA + 2 NADP+ <=> (S)-3-Hydroxy-3-methylglutaryl-CoA + 2 NADPH + 2 H+ (R02082, EC 1.1.1.34). Catalysed by hydroxymethylglutaryl-CoA reductase (NADPH): AArc1_3074.
Step 4: (R)-Mevalonate <=> (R)-5-Phosphomevalonate. ATP + (R)-Mevalonate <=> ADP + (R)-5-Phosphomevalonate (R02245, EC 2.7.1.36). Catalysed by mevalonate kinase: AArc1_1201.
Step 5: (R)-5-Phosphomevalonate <=> trans-Anhydromevalonate 5-phosphate. Reaction R12894. No gene is listed for this step.
Step 6: trans-Anhydromevalonate 5-phosphate <=> Isopentenyl phosphate. Reaction R12895. No gene is listed for this step.
- Alternative to steps 5-6: (R)-5-Phosphomevalonate <=> Isopentenyl phosphate. (R)-5-Phosphomevalonate + ATP <=> Isopentenyl phosphate + ADP + Orthophosphate + CO2 (R10561, EC 4.1.1.99). Catalysed by phosphomevalonate decarboxylase: AArc1_1936.
Step 7: From the product of step 3: (R)-Mevalonate <=> (R)-Mevalonate 3-phosphate. Reaction R10779. No gene is listed for this step.
Step 8: (R)-Mevalonate 3-phosphate <=> (R)-Mevalonate 3,5-bisphosphate. Reaction R10780. No gene is listed for this step.
Step 9: (R)-Mevalonate 3,5-bisphosphate <=> Isopentenyl phosphate. Reaction R10781. No gene is listed for this step.
Step 10: Isopentenyl phosphate <=> Isopentenyl diphosphate. ATP + Isopentenyl phosphate <=> ADP + Isopentenyl diphosphate (R10093, EC 2.7.4.26). Catalysed by isopentenyl phosphate kinase: AArc1_1200.
Step 11: Isopentenyl diphosphate <=> Dimethylallyl diphosphate (R01123, EC 5.3.3.2). Catalysed by isopentenyl-diphosphate Delta-isomerase: AArc1_0019, AArc1_2966.

Tryptophan biosynthesis, chorismate => tryptophan (module M00023, complete in this genome)
Step 1: Chorismate <=> Anthranilate. Chorismate + Ammonia <=> Anthranilate + Pyruvate + H2O (R00985, EC 4.1.3.27). Catalysed by anthranilate synthase component I: AArc1_0486, AArc1_1686, AArc1_2793; anthranilate synthase component II: AArc1_0487, AArc1_1687, AArc1_2794. Alternatively: Chorismate + L-Glutamine <=> Anthranilate + Pyruvate + L-Glutamate (R00986, EC 4.1.3.27). Catalysed by anthranilate synthase component I: AArc1_0486, AArc1_1686, AArc1_2793; anthranilate synthase component II: AArc1_0487, AArc1_1687, AArc1_2794.
Step 2: Anthranilate <=> N-(5-Phospho-D-ribosyl)anthranilate. N-(5-Phospho-D-ribosyl)anthranilate + Diphosphate <=> Anthranilate + 5-Phospho-alpha-D-ribose 1-diphosphate (R01073, EC 2.4.2.18). Catalysed by anthranilate phosphoribosyltransferase: AArc1_1684.
Step 3: N-(5-Phospho-D-ribosyl)anthranilate <=> 1-(2-Carboxyphenylamino)-1-deoxy-D-ribulose 5-phosphate (R03509, EC 5.3.1.24). Catalysed by phosphoribosylanthranilate isomerase: AArc1_1685.
Step 4: 1-(2-Carboxyphenylamino)-1-deoxy-D-ribulose 5-phosphate <=> Indoleglycerol phosphate. 1-(2-Carboxyphenylamino)-1-deoxy-D-ribulose 5-phosphate <=> Indoleglycerol phosphate + CO2 + H2O (R03508, EC 4.1.1.48). Catalysed by indole-3-glycerol phosphate synthase: AArc1_2144.
Step 5: Indoleglycerol phosphate <=> L-Tryptophan. L-Serine + Indoleglycerol phosphate <=> L-Tryptophan + D-Glyceraldehyde 3-phosphate + H2O (R02722, EC 4.2.1.20). Catalysed by tryptophan synthase alpha chain: AArc1_2142; tryptophan synthase beta chain: AArc1_2143.

Threonine biosynthesis, aspartate => homoserine => threonine (module M00018, complete in this genome)
Step 1: L-Aspartate <=> 4-Phospho-L-aspartate. ATP + L-Aspartate <=> ADP + 4-Phospho-L-aspartate (R00480, EC 2.7.2.4). Catalysed by aspartate kinase: AArc1_0006.
Step 2: 4-Phospho-L-aspartate <=> L-Aspartate 4-semialdehyde. L-Aspartate 4-semialdehyde + Orthophosphate + NADP+ <=> 4-Phospho-L-aspartate + NADPH + H+ (R02291, EC 1.2.1.11). Catalysed by aspartate-semialdehyde dehydrogenase: AArc1_1727.
Step 3: L-Aspartate 4-semialdehyde <=> L-Homoserine. L-Homoserine + NAD+ <=> L-Aspartate 4-semialdehyde + NADH + H+ (R01773, EC 1.1.1.3). Catalysed by homoserine dehydrogenase: AArc1_1902. Alternatively: L-Homoserine + NADP+ <=> L-Aspartate 4-semialdehyde + NADPH + H+ (R01775, EC 1.1.1.3). Catalysed by homoserine dehydrogenase: AArc1_1902.
Step 4: L-Homoserine <=> O-Phospho-L-homoserine. ATP + L-Homoserine <=> ADP + O-Phospho-L-homoserine (R01771, EC 2.7.1.39). Catalysed by homoserine kinase: AArc1_0702.
Step 5: O-Phospho-L-homoserine <=> L-Threonine. O-Phospho-L-homoserine + H2O <=> L-Threonine + Orthophosphate (R01466, EC 4.2.3.1). Catalysed by threonine synthase: AArc1_0411, AArc1_0545, AArc1_0976, AArc1_3504.

Bacterioruberin biosynthesis, archaea, lycopene => bacterioruberin (module M01041, complete in this genome)
Step 1: Lycopene <=> Dihydroisopentenyldehydrorhodopin. Dimethylallyl diphosphate + Lycopene + H2O <=> Dihydroisopentenyldehydrorhodopin + Diphosphate (R12285, EC 2.5.1.150). Catalysed by lycopene elongase/hydratase (dihydrobisanhydrobacterioruberin-forming): AArc1_0839.
Step 2: Dihydroisopentenyldehydrorhodopin <=> Isopentenyldehydrorhodopin. Dihydroisopentenyldehydrorhodopin + Acceptor <=> Isopentenyldehydrorhodopin + Reduced acceptor (R12708, EC 1.3.99.37). Catalysed by 1-hydroxy-2-isopentenylcarotenoid 3,4-desaturase: AArc1_0585, AArc1_0840.
Step 3: Isopentenyldehydrorhodopin <=> Dihydrobisanhydrobacterioruberin. Dimethylallyl diphosphate + Isopentenyldehydrorhodopin + H2O <=> Dihydrobisanhydrobacterioruberin + Diphosphate (R12286, EC 2.5.1.150). Catalysed by lycopene elongase/hydratase (dihydrobisanhydrobacterioruberin-forming): AArc1_0839.
Step 4: Dihydrobisanhydrobacterioruberin <=> Bisanhydrobacterioruberin. Dihydrobisanhydrobacterioruberin + Acceptor <=> Bisanhydrobacterioruberin + Reduced acceptor (R12709, EC 1.3.99.37). Catalysed by 1-hydroxy-2-isopentenylcarotenoid 3,4-desaturase: AArc1_0585, AArc1_0840.
Step 5: Bisanhydrobacterioruberin <=> Monoanhydrobacterioruberin. Monoanhydrobacterioruberin <=> Bisanhydrobacterioruberin + H2O (R12712, EC 4.2.1.161). Catalysed by bisanhydrobacterioruberin hydratase: AArc1_0838.
Step 6: Monoanhydrobacterioruberin <=> Bacterioruberin. Bacterioruberin <=> Monoanhydrobacterioruberin + H2O (R12711, EC 4.2.1.161). Catalysed by bisanhydrobacterioruberin hydratase: AArc1_0838.

Leucine biosynthesis, 2-oxoisovalerate => 2-oxoisocaproate (module M00432, complete in this genome)
Step 1: 3-Methyl-2-oxobutanoic acid + Acetyl-CoA <=> alpha-Isopropylmalate. alpha-Isopropylmalate + CoA <=> Acetyl-CoA + 3-Methyl-2-oxobutanoic acid + H2O (R01213, EC 2.3.3.13). Catalysed by 2-isopropylmalate synthase: AArc1_2719.
Step 2: alpha-Isopropylmalate <=> (2R,3S)-3-Isopropylmalate. alpha-Isopropylmalate <=> 2-Isopropylmaleate + H2O (R03968, EC 4.2.1.33). Catalysed by 3-isopropylmalate/(R)-2-methylmalate dehydratase large subunit: AArc1_2714; 3-isopropylmalate/(R)-2-methylmalate dehydratase small subunit: AArc1_2713. Then: (2R,3S)-3-Isopropylmalate <=> 2-Isopropylmaleate + H2O (R04001, EC 4.2.1.33). Catalysed by 3-isopropylmalate/(R)-2-methylmalate dehydratase large subunit: AArc1_2714; 3-isopropylmalate/(R)-2-methylmalate dehydratase small subunit: AArc1_2713.
Step 3: (2R,3S)-3-Isopropylmalate => 4-Methyl-2-oxopentanoate. (2R,3S)-3-Isopropylmalate + NAD+ <=> (2S)-2-Isopropyl-3-oxosuccinate + NADH + H+ (R04426, EC 1.1.1.85). Catalysed by 3-isopropylmalate dehydrogenase: AArc1_2711. Then: 4-Methyl-2-oxopentanoate + CO2 <=> (2S)-2-Isopropyl-3-oxosuccinate (R01652). Non-enzymatic.

C10-C20 isoprenoid biosynthesis, bacteria (module M00364, complete in this genome)
Step 1: Dimethylallyl diphosphate + Isopentenyl diphosphate <=> Geranyl diphosphate. Dimethylallyl diphosphate + Isopentenyl diphosphate <=> Diphosphate + Geranyl diphosphate (R01658, EC 2.5.1.1). Catalysed by geranylgeranyl diphosphate synthase, type I: AArc1_0443, AArc1_1196, AArc1_1942.
Step 2: Geranyl diphosphate + Isopentenyl diphosphate <=> trans,trans-Farnesyl diphosphate. Geranyl diphosphate + Isopentenyl diphosphate <=> Diphosphate + trans,trans-Farnesyl diphosphate (R02003, EC 2.5.1.10). Catalysed by geranylgeranyl diphosphate synthase, type I: AArc1_0443, AArc1_1196, AArc1_1942.
Step 3: trans,trans-Farnesyl diphosphate + Isopentenyl diphosphate <=> Geranylgeranyl diphosphate. trans,trans-Farnesyl diphosphate + Isopentenyl diphosphate <=> Diphosphate + Geranylgeranyl diphosphate (R02061, EC 2.5.1.29). Catalysed by geranylgeranyl diphosphate synthase, type I: AArc1_0443, AArc1_1196, AArc1_1942.

Cysteine biosynthesis, serine => cysteine (module M00021, complete in this genome)
Step 1: L-Serine <=> O-Acetyl-L-serine. L-Serine + Acetyl-CoA <=> O-Acetyl-L-serine + CoA (R00586, EC 2.3.1.30). Catalysed by serine O-acetyltransferase: AArc1_0029, AArc1_0489.
Step 2: O-Acetyl-L-serine + Hydrogen sulfide <=> L-Cysteine. O-Acetyl-L-serine + Hydrogen sulfide <=> L-Cysteine + Acetate (R00897, EC 2.5.1.47). Catalysed by cysteine synthase: AArc1_1948.

Heme biosynthesis, plants and bacteria, glutamate => heme (module M00121, partly present)
Step 1: L-Glutamate <=> L-Glutamyl-tRNA(Glu). tRNA(Glu) + L-Glutamate + ATP <=> L-Glutamyl-tRNA(Glu) + Diphosphate + AMP (R05578, EC 6.1.1.17). Catalysed by glutamyl-tRNA synthetase: AArc1_1195.
Step 2: L-Glutamyl-tRNA(Glu) <=> (S)-4-Amino-5-oxopentanoate. L-Glutamyl-tRNA(Glu) + NADPH + H+ <=> (S)-4-Amino-5-oxopentanoate + tRNA(Glu) + NADP+ (R04109, EC 1.2.1.70). Catalysed by glutamyl-tRNA reductase: AArc1_0679.
Step 3: (S)-4-Amino-5-oxopentanoate <=> 5-Aminolevulinate. 5-Aminolevulinate <=> (S)-4-Amino-5-oxopentanoate (R02272, EC 5.4.3.8). Catalysed by glutamate-1-semialdehyde 2,1-aminomutase: AArc1_0084.
Step 4: 5-Aminolevulinate <=> Porphobilinogen. 2 5-Aminolevulinate <=> Porphobilinogen + 2 H2O (R00036, EC 4.2.1.24). Catalysed by porphobilinogen synthase: AArc1_0087.
Step 5: Porphobilinogen <=> Hydroxymethylbilane. 4 Porphobilinogen + H2O <=> Hydroxymethylbilane + 4 Ammonia (R00084, EC 2.5.1.61). Catalysed by hydroxymethylbilane synthase: AArc1_0082.
Step 6: Hydroxymethylbilane <=> Uroporphyrinogen III. Hydroxymethylbilane <=> Uroporphyrinogen III + H2O (R03165, EC 4.2.1.75). Catalysed by uroporphyrinogen-III synthase: AArc1_0080.
Step 7: Uroporphyrinogen III <=> Coproporphyrinogen III. Uroporphyrinogen III <=> Coproporphyrinogen III + 4 CO2 (R03197, EC 4.1.1.37). Catalysed by uroporphyrinogen decarboxylase: AArc1_1111.
Step 8: Coproporphyrinogen III <=> Protoporphyrinogen IX. Reaction R03220 or R06895. No gene is listed for this step.
Step 9: Protoporphyrinogen IX <=> Protoporphyrin. Protoporphyrinogen IX + 3 Oxygen <=> Protoporphyrin + 3 Hydrogen peroxide (R03222, EC 1.3.3.4). Catalysed by protoporphyrinogen/coproporphyrinogen III oxidase: AArc1_1113. Alternatively: Protoporphyrinogen IX + 3 Quinone <=> Protoporphyrin + 3 Hydroquinone (R09489, EC 1.3.5.3). Catalysed by menaquinone-dependent protoporphyrinogen oxidase: AArc1_0216.
Step 10: Protoporphyrin <=> Heme. Protoporphyrin + Fe2+ <=> Heme + 2 H+ (R00310, EC 4.98.1.1). Catalysed by protoporphyrin/coproporphyrin ferrochelatase: AArc1_1112.

Siroheme biosynthesis, glutamyl-tRNA => siroheme (module M00846, partly present)
Step 1: L-Glutamyl-tRNA(Glu) <=> (S)-4-Amino-5-oxopentanoate. Reaction R04109 (AArc1_0679), as in step 2 of module M00121.
Step 2: (S)-4-Amino-5-oxopentanoate <=> 5-Aminolevulinate. Reaction R02272 (AArc1_0084), as in step 3 of module M00121.
Step 3: 5-Aminolevulinate <=> Porphobilinogen. Reaction R00036 (AArc1_0087), as in step 4 of module M00121.
Step 4: Porphobilinogen <=> Hydroxymethylbilane. Reaction R00084 (AArc1_0082), as in step 5 of module M00121.
Step 5: Hydroxymethylbilane <=> Uroporphyrinogen III. Reaction R03165 (AArc1_0080), as in step 6 of module M00121.
Step 6: Uroporphyrinogen III <=> Precorrin 2. 2 S-Adenosyl-L-methionine + Uroporphyrinogen III <=> 2 S-Adenosyl-L-homocysteine + Precorrin 2 (R03194, EC 2.1.1.107). Catalysed by uroporphyrin-III C-methyltransferase: AArc1_0081.
Step 7: Precorrin 2 <=> Sirohydrochlorin. Precorrin 2 + NAD+ <=> Sirohydrochlorin + NADH + H+ (R03947, EC 1.3.1.76). Catalysed by precorrin-2 dehydrogenase: AArc1_0680.
Step 8: Sirohydrochlorin <=> Siroheme. Reaction R02864. No gene is listed for this step.

Lysine biosynthesis, DAP aminotransferase pathway, aspartate => lysine (module M00527, partly present)
Step 1: L-Aspartate <=> 4-Phospho-L-aspartate. Reaction R00480 (AArc1_0006), as in step 1 of module M00018.
Step 2: 4-Phospho-L-aspartate <=> L-Aspartate 4-semialdehyde. Reaction R02291 (AArc1_1727), as in step 2 of module M00018.
Step 3: L-Aspartate 4-semialdehyde <=> (2S,4S)-4-Hydroxy-2,3,4,5-tetrahydrodipicolinate. L-Aspartate 4-semialdehyde + Pyruvate <=> (2S,4S)-4-Hydroxy-2,3,4,5-tetrahydrodipicolinate + H2O (R10147, EC 4.3.3.7). Catalysed by 4-hydroxy-tetrahydrodipicolinate synthase: AArc1_0729, AArc1_2996.
Step 4: (2S,4S)-4-Hydroxy-2,3,4,5-tetrahydrodipicolinate <=> 2,3,4,5-Tetrahydrodipicolinate. 2,3,4,5-Tetrahydrodipicolinate + NAD+ + H2O <=> (2S,4S)-4-Hydroxy-2,3,4,5-tetrahydrodipicolinate + NADH + H+ (R04198, EC 1.17.1.8). Catalysed by 4-hydroxy-tetrahydrodipicolinate reductase: AArc1_2995. Alternatively: 2,3,4,5-Tetrahydrodipicolinate + NADP+ + H2O <=> (2S,4S)-4-Hydroxy-2,3,4,5-tetrahydrodipicolinate + NADPH + H+ (R04199, EC 1.17.1.8). Catalysed by 4-hydroxy-tetrahydrodipicolinate reductase: AArc1_2995.
Step 5: 2,3,4,5-Tetrahydrodipicolinate <=> LL-2,6-Diaminoheptanedioate. Reaction R07613. No gene is listed for this step.
Step 6: LL-2,6-Diaminoheptanedioate <=> meso-2,6-Diaminoheptanedioate. Reaction R02735. No gene is listed for this step.
Step 7: meso-2,6-Diaminoheptanedioate <=> L-Lysine. meso-2,6-Diaminoheptanedioate <=> L-Lysine + CO2 (R00451, EC 4.1.1.20). Catalysed by diaminopimelate decarboxylase: AArc1_2993.

Shikimate pathway, phosphoenolpyruvate + erythrose-4P => chorismate (module M00022, partly present)
Step 1: Phosphoenolpyruvate + D-Erythrose 4-phosphate <=> 2-Dehydro-3-deoxy-D-arabino-heptonate 7-phosphate. Reaction R01826. No gene is listed for this step.
Step 2: 2-Dehydro-3-deoxy-D-arabino-heptonate 7-phosphate <=> 3-Dehydroquinate. Reaction R03083. No gene is listed for this step.
Step 3: 3-Dehydroquinate <=> 3-Dehydroshikimate. 3-Dehydroquinate <=> 3-Dehydroshikimate + H2O (R03084, EC 4.2.1.10). Catalysed by 3-dehydroquinate dehydratase I: AArc1_2807.
Step 4: 3-Dehydroshikimate <=> Shikimate. Shikimate + NADP+ <=> 3-Dehydroshikimate + NADPH + H+ (R02413, EC 1.1.1.25). Catalysed by shikimate dehydrogenase: AArc1_2791.
Step 5: Shikimate <=> Shikimate 3-phosphate. ATP + Shikimate <=> ADP + Shikimate 3-phosphate (R02412, EC 2.7.1.71). Catalysed by shikimate kinase: AArc1_1193.
Step 6: Shikimate 3-phosphate <=> 5-O-(1-Carboxyvinyl)-3-phosphoshikimate. Phosphoenolpyruvate + Shikimate 3-phosphate <=> Orthophosphate + 5-O-(1-Carboxyvinyl)-3-phosphoshikimate (R03460, EC 2.5.1.19). Catalysed by 3-phosphoshikimate 1-carboxyvinyltransferase: AArc1_2084.
Step 7: 5-O-(1-Carboxyvinyl)-3-phosphoshikimate <=> Chorismate. 5-O-(1-Carboxyvinyl)-3-phosphoshikimate <=> Chorismate + Orthophosphate (R01714, EC 4.2.3.5). Catalysed by chorismate synthase: AArc1_2081.

Menaquinone biosynthesis, chorismate (+ polyprenyl-PP) => menaquinol (module M00116, partly present)
Step 1: Chorismate <=> Isochorismate (R01717, EC 5.4.4.2). Catalysed by menaquinone-specific isochorismate synthase: AArc1_1804.
Step 2: Isochorismate <=> 2-Succinyl-5-enolpyruvyl-6-hydroxy-3-cyclohexene-1-carboxylate. Isochorismate + 2-Oxoglutarate <=> 2-Succinyl-5-enolpyruvyl-6-hydroxy-3-cyclohexene-1-carboxylate + CO2 (R08165, EC 2.2.1.9). Catalysed by 2-succinyl-5-enolpyruvyl-6-hydroxy-3-cyclohexene-1-carboxylate synthase: AArc1_1805.
Step 3: 2-Succinyl-5-enolpyruvyl-6-hydroxy-3-cyclohexene-1-carboxylate <=> (1R,6R)-6-Hydroxy-2-succinylcyclohexa-2,4-diene-1-carboxylate. Reaction R08166. No gene is listed for this step.
Step 4: (1R,6R)-6-Hydroxy-2-succinylcyclohexa-2,4-diene-1-carboxylate <=> 2-Succinylbenzoate. Reaction R04031. No gene is listed for this step.
Step 5: 2-Succinylbenzoate <=> 2-Succinylbenzoyl-CoA. ATP + 2-Succinylbenzoate + CoA <=> AMP + Diphosphate + 2-Succinylbenzoyl-CoA (R04030, EC 6.2.1.26). Catalysed by o-succinylbenzoate---CoA ligase: AArc1_1811.
Step 6: 2-Succinylbenzoyl-CoA <=> 1,4-Dihydroxy-2-naphthoyl-CoA. 2-Succinylbenzoyl-CoA <=> 1,4-Dihydroxy-2-naphthoyl-CoA + H2O (R07263, EC 4.1.3.36). Catalysed by naphthoate synthase: AArc1_1808.
Step 7: 1,4-Dihydroxy-2-naphthoyl-CoA <=> 1,4-Dihydroxy-2-naphthoate. Reaction R07262. No gene is listed for this step.
Step 8: 1,4-Dihydroxy-2-naphthoate + all-trans-Polyprenyl diphosphate <=> Demethylmenaquinol. all-trans-Polyprenyl diphosphate + 1,4-Dihydroxy-2-naphthoate <=> Demethylmenaquinol + Diphosphate + CO2 (R10757, EC 2.5.1.74). Catalysed by 1,4-dihydroxy-2-naphthoate polyprenyltransferase: AArc1_1809.
Step 9: Demethylmenaquinol <=> Menaquinol. Reaction R09736. No gene is listed for this step.

Ornithine-ammonia cycle (module M00978, partly present)
Step 1: Ammonia <=> L-Glutamine. ATP + L-Glutamate + Ammonia <=> ADP + Orthophosphate + L-Glutamine (R00253, EC 6.3.1.2). Catalysed by glutamine synthetase: AArc1_0568, AArc1_2052.
Step 2: L-Glutamine <=> Carbamoyl phosphate. 2 ATP + L-Glutamine + HCO3- + H2O <=> 2 ADP + Orthophosphate + L-Glutamate + Carbamoyl phosphate (R00575, EC 6.3.5.5). Catalysed by carbamoyl-phosphate synthase large subunit: AArc1_2089; carbamoyl-phosphate synthase small subunit: AArc1_2970.
Step 3: Carbamoyl phosphate <=> L-Citrulline. Carbamoyl phosphate + L-Ornithine <=> Orthophosphate + L-Citrulline (R01398, EC 2.1.3.3). Catalysed by ornithine carbamoyltransferase: AArc1_3503.
Step 4: L-Citrulline <=> N-(L-Arginino)succinate. ATP + L-Citrulline + L-Aspartate <=> AMP + Diphosphate + N-(L-Arginino)succinate (R01954, EC 6.3.4.5). Catalysed by argininosuccinate synthase: AArc1_3496.
Step 5: N-(L-Arginino)succinate <=> L-Arginine. N-(L-Arginino)succinate <=> Fumarate + L-Arginine (R01086, EC 4.3.2.1). Catalysed by argininosuccinate lyase: AArc1_3497.
Step 6: L-Arginine <=> CO2 + Ammonia. Reaction R13308. No gene is listed for this step.

Glyoxylate cycle (module M00012, partly present)
Step 1: Acetyl-CoA + Oxaloacetate <=> Citrate. Citrate + CoA <=> Acetyl-CoA + H2O + Oxaloacetate (R00351, EC 2.3.3.5). Catalysed by 2-methylcitrate synthase: AArc1_0753.
Step 2: Citrate <=> cis-Aconitate. Citrate <=> cis-Aconitate + H2O (R01325, EC 4.2.1.3). Catalysed by aconitate hydratase A / 2-methylisocitrate dehydratase: AArc1_0774, AArc1_1955.
Step 3: cis-Aconitate <=> Isocitrate. Isocitrate <=> cis-Aconitate + H2O (R01900, EC 4.2.1.3). Catalysed by aconitate hydratase A / 2-methylisocitrate dehydratase: AArc1_0774, AArc1_1955.
Step 4: Isocitrate <=> Glyoxylate. Reaction R00479. No gene is listed for this step.
Step 5: Acetyl-CoA + Glyoxylate => (S)-Malate. Reaction R00472 or R00473 then R10612. No gene is listed for this step.
Step 6: (S)-Malate <=> Oxaloacetate. (S)-Malate + NAD+ <=> Oxaloacetate + NADH + H+ (R00342, EC 1.1.1.37). Catalysed by malate dehydrogenase: AArc1_0045.

Pantothenate biosynthesis, valine/L-aspartate => pantothenate (module M00119, partly present)
Step 1: L-Valine <=> 3-Methyl-2-oxobutanoic acid. Reaction R01214 (AArc1_0810, AArc1_2795), as in step 5 of module M00019.
Step 2: 3-Methyl-2-oxobutanoic acid <=> 2-Dehydropantoate. 5,10-Methylenetetrahydrofolate + 3-Methyl-2-oxobutanoic acid + H2O <=> Tetrahydrofolate + 2-Dehydropantoate (R01226, EC 2.1.2.11). Catalysed by 3-methyl-2-oxobutanoate hydroxymethyltransferase: AArc1_1590.
Step 3: 2-Dehydropantoate <=> (R)-Pantoate. (R)-Pantoate + NADP+ <=> 2-Dehydropantoate + NADPH + H+ (R02472, EC 1.1.1.169). Catalysed by 2-dehydropantoate 2-reductase: AArc1_0074.
Step 4: New starting compound: L-Aspartate <=> beta-Alanine. L-Aspartate <=> beta-Alanine + CO2 (R00489, EC 4.1.1.11). Catalysed by tyrosine decarboxylase / aspartate 1-decarboxylase: AArc1_2780.
Step 5: (R)-Pantoate + beta-Alanine <=> Pantothenate. Reaction R02473. No gene is listed for this step.

Phenylalanine biosynthesis, chorismate => phenylpyruvate => phenylalanine (module M00024, partly present)
Step 1: Chorismate <=> Prephenate (R01715, EC 5.4.99.5). Catalysed by chorismate mutase: AArc1_1194.
Step 2: Prephenate <=> Phenylpyruvate. Prephenate <=> Phenylpyruvate + H2O + CO2 (R01373, EC 4.2.1.51). Catalysed by prephenate dehydratase: AArc1_3414.
Step 3: Phenylpyruvate <=> L-Phenylalanine. L-Phenylalanine + 2-Oxoglutarate <=> Phenylpyruvate + L-Glutamate (R00694, EC 2.6.1.1, 2.6.1.9). Catalysed by aspartate aminotransferase: AArc1_1627, AArc1_2579, AArc1_3125; histidinol-phosphate aminotransferase: AArc1_1441.

Zeaxanthin biosynthesis, lycopene => beta-carotene => zeaxanthin (module M01045, partly present)
Step 1: Lycopene <=> gamma-Carotene (R05341, EC 5.5.1.19). Catalysed by lycopene beta-cyclase: AArc1_0589.
Step 2: gamma-Carotene <=> beta-Carotene (R03824, EC 5.5.1.19). Catalysed by lycopene beta-cyclase: AArc1_0589.
Step 3: beta-Carotene <=> beta-Cryptoxanthin. Reaction R07558. No gene is listed for this step.
Step 4: beta-Cryptoxanthin <=> Zeaxanthin. Reaction R07559. No gene is listed for this step.

Further reactions
- trans,trans-Farnesyl diphosphate <=> Presqualene diphosphate. 2 trans,trans-Farnesyl diphosphate <=> Diphosphate + Presqualene diphosphate (R00702, EC 2.5.1.21). Catalysed by farnesyl-diphosphate farnesyltransferase: AArc1_2556.
- Presqualene diphosphate <=> Squalene. Presqualene diphosphate + NADPH + H+ <=> Diphosphate + Squalene + NADP+ (R02872, EC 2.5.1.21). Catalysed by farnesyl-diphosphate farnesyltransferase: AArc1_2556.
- 3-Oxo-OPC8-CoA <=> OPC6-CoA. OPC6-CoA + Acetyl-CoA <=> CoA + 3-Oxo-OPC8-CoA (R07891, EC 2.3.1.16). Catalysed by acetyl-CoA acyltransferase: AArc1_0972, AArc1_3254, AArc1_5058.
- 3-Oxo-OPC6-CoA <=> OPC4-CoA. OPC4-CoA + Acetyl-CoA <=> CoA + 3-Oxo-OPC6-CoA (R07895, EC 2.3.1.16). Catalysed by acetyl-CoA acyltransferase: AArc1_0972, AArc1_3254, AArc1_5058.
- 3-Oxo-OPC4-CoA <=> (+)-7-Isojasmonic acid CoA. (+)-7-Isojasmonic acid CoA + Acetyl-CoA <=> CoA + 3-Oxo-OPC4-CoA (R07899, EC 2.3.1.16). Catalysed by acetyl-CoA acyltransferase: AArc1_0972, AArc1_3254, AArc1_5058.
- Geranylgeranyl diphosphate <=> Prephytoene diphosphate. 2 Geranylgeranyl diphosphate <=> Diphosphate + Prephytoene diphosphate (R02065, EC 2.5.1.32). Catalysed by 15-cis-phytoene synthase: AArc1_0836.
- Prephytoene diphosphate <=> 15-cis-Phytoene. Prephytoene diphosphate <=> Diphosphate + 15-cis-Phytoene (R04218, EC 2.5.1.32). Catalysed by 15-cis-phytoene synthase: AArc1_0836.
- D-Ribulose 1,5-bisphosphate <=> 2-Phosphoglycolate + 3-Phospho-D-glycerate. D-Ribulose 1,5-bisphosphate + Oxygen <=> 3-Phospho-D-glycerate + 2-Phosphoglycolate (R03140, EC 4.1.1.39). Catalysed by ribulose-bisphosphate carboxylase large chain: AArc1_1244.
- 2-Phosphoglycolate <=> Glycolate. 2-Phosphoglycolate + H2O <=> Glycolate + Orthophosphate (R01334, EC 3.1.3.18). Catalysed by phosphoglycolate phosphatase: AArc1_0673, AArc1_1588, AArc1_2803; phosphoglycolate phosphatase: AArc1_0798.
- Glyoxylate + L-Glutamate <=> 2-Oxoglutarate + Glycine. Glycine + 2-Oxoglutarate <=> Glyoxylate + L-Glutamate (R00372, EC 2.6.1.44). Catalysed by alanine-glyoxylate transaminase / serine-glyoxylate transaminase / serine-pyruvate transaminase: AArc1_1740.
- Glycine <=> L-Serine. 5,10-Methylenetetrahydrofolate + Glycine + H2O <=> Tetrahydrofolate + L-Serine (R00945, EC 2.1.2.1). Catalysed by glycine hydroxymethyltransferase: AArc1_1968.
- L-Serine + Glyoxylate <=> Hydroxypyruvate + Glycine (R00588, EC 2.6.1.45). Catalysed by alanine-glyoxylate transaminase / serine-glyoxylate transaminase / serine-pyruvate transaminase: AArc1_1740.
- Glycine <=> Ammonia. Glycine + Tetrahydrofolate + NAD+ <=> 5,10-Methylenetetrahydrofolate + Ammonia + CO2 + NADH + H+ (R01221, EC 1.4.1.27). Catalysed by glycine cleavage system P protein (glycine dehydrogenase) subunit 1: AArc1_1270; glycine cleavage system P protein (glycine dehydrogenase) subunit 2: AArc1_1271; dihydrolipoyl dehydrogenase: AArc1_3381; glycine cleavage system T protein (aminomethyltransferase): AArc1_0409, AArc1_1259; glycine cleavage system H protein: AArc1_1258.
- D-Ribulose 5-phosphate <=> L-3,4-Dihydroxybutan-2-one 4-phosphate. D-Ribulose 5-phosphate <=> L-3,4-Dihydroxybutan-2-one 4-phosphate + Formate (R07281, EC 4.1.99.12). Catalysed by 3,4-dihydroxy 2-butanone 4-phosphate synthase: AArc1_0804.
- 5-Amino-6-(1-D-ribitylamino)uracil + L-3,4-Dihydroxybutan-2-one 4-phosphate <=> 6,7-Dimethyl-8-(D-ribityl)lumazine. 5-Amino-6-(1-D-ribitylamino)uracil + L-3,4-Dihydroxybutan-2-one 4-phosphate <=> 6,7-Dimethyl-8-(D-ribityl)lumazine + 2 H2O + Orthophosphate (R04457, EC 2.5.1.78). Catalysed by 6,7-dimethyl-8-ribityllumazine synthase: AArc1_2580.
- 6,7-Dimethyl-8-(D-ribityl)lumazine <=> Riboflavin. 2 6,7-Dimethyl-8-(D-ribityl)lumazine <=> Riboflavin + 5-Amino-6-(1-D-ribitylamino)uracil (R00066, EC 2.5.1.9). Catalysed by riboflavin synthase: AArc1_0428.
- FMN <=> FAD. ATP + FMN <=> Diphosphate + FAD (R00161, EC 2.7.7.2). Catalysed by FAD synthetase: AArc1_1449.
- D-Mannose 6-phosphate <=> D-Mannose 1-phosphate (R01818, EC 5.4.2.8). Catalysed by phosphomannomutase / phosphoglucomutase: AArc1_0373.
- Indoleglycerol phosphate <=> Indole. Indoleglycerol phosphate <=> Indole + D-Glyceraldehyde 3-phosphate (R02340, EC 4.2.1.20). Catalysed by tryptophan synthase alpha chain: AArc1_2142; tryptophan synthase beta chain: AArc1_2143.
- L-Methionine <=> S-Adenosyl-L-methionine. Orthophosphate + Diphosphate + S-Adenosyl-L-methionine <=> ATP + L-Methionine + H2O (R00177, EC 2.5.1.6). Catalysed by S-adenosylmethionine synthetase: AArc1_1945.
- D-Glucose 1-phosphate <=> dTDP-glucose. dTTP + D-Glucose 1-phosphate <=> Diphosphate + dTDP-glucose (R02328, EC 2.7.7.24). Catalysed by glucose-1-phosphate thymidylyltransferase: AArc1_0843, AArc1_1389, AArc1_2799; UDP-N-acetylglucosamine diphosphorylase / glucose-1-phosphate thymidylyltransferase / UDP-N-acetylgalactosamine diphosphorylase / glucosamine-1-phosphate N-acetyltransferase / galactosamine-1-phosphate N-acetyltransferase: AArc1_2346.
- Fe-coproporphyrin III <=> Heme. Fe-coproporphyrin III + 2 S-Adenosyl-L-methionine <=> Heme + 2 CO2 + 2 5'-Deoxyadenosine + 2 L-Methionine (R12002, EC 1.3.98.6). Catalysed by AdoMet-dependent heme synthase: AArc1_0699.
- Fe-coproporphyrin III <=> Heme. Fe-coproporphyrin III + 2 Hydrogen peroxide <=> Heme + 2 CO2 + 4 H2O (R11522, EC 1.3.98.5). Catalysed by hydrogen peroxide-dependent heme synthase: AArc1_0404.
- L-Arogenate <=> L-Phenylalanine. L-Arogenate <=> L-Phenylalanine + H2O + CO2 (R00691, EC 4.2.1.51). Catalysed by prephenate dehydratase: AArc1_3414.
- trans,trans-Farnesyl diphosphate <=> di-trans,poly-cis-Undecaprenyl diphosphate. trans,trans-Farnesyl diphosphate + 8 Isopentenyl diphosphate <=> di-trans,poly-cis-Undecaprenyl diphosphate + 8 Diphosphate (R06447, EC 2.5.1.31). Catalysed by undecaprenyl diphosphate synthase: AArc1_0683.
